# Sphingolipid metabolism - Capnocytophaga sp. oral taxon 902
KEGG pathway capo00600
Organism: Capnocytophaga sp. oral taxon 902 (Prokaryotes > Bacteria > Bacteroidota > Capnocytophaga)
Projected from a reference pathway through KEGG orthologs, so not all of it need apply to this organism.
Class: Metabolism > Lipid metabolism

Reactions
* 3-Dehydrosphinganine => Sphinganine. Sphinganine + NADP+ <=> 3-Dehydrosphinganine + NADPH + H+ (R02978, EC 1.1.1.102). Catalysed by 3-dehydrosphinganine reductase: HW278_03830.
* Glucosylceramide => N-Acylsphingosine. Glucosylceramide + H2O <=> D-Glucose + N-Acylsphingosine (R01498, EC 3.2.1.45). Catalysed by glucosylceramidase: HW278_03510.
* Lactosylceramide => Glucosylceramide. Lactosylceramide + H2O <=> Glucosylceramide + D-Galactose (R03355, EC 3.2.1.23). Catalysed by beta-galactosidase: HW278_00315, HW278_02245, HW278_04300, HW278_06910, HW278_06935.
* Gangliotriaosylceramide-II3 sulfate => Lactosylceramide sulfate. Gangliotriaosylceramide-II3 sulfate + H2O <=> Lactosylceramide sulfate + N-Acetyl-D-galactosamine (R12963, EC 3.2.1.52). Catalysed by hexosaminidase: HW278_01430, HW278_02275, HW278_07730, HW278_08765.
* GM4 => Galactosylceramide. Galactosylceramide + N-Acetylneuraminate <=> GM4 + H2O (R04018, EC 3.2.1.18). Catalysed by sialidase-1: HW278_01210.
* Globoside => alpha-D-Galactosyl-(1->4)-beta-D-galactosyl-(1->4)-beta-D-glucosyl-(1<->1)-ceramide. alpha-D-Galactosyl-(1->4)-beta-D-galactosyl-(1->4)-beta-D-glucosyl-(1<->1)-ceramide + N-Acetyl-D-galactosamine <=> Globoside + H2O (R04184, EC 3.2.1.52). Catalysed by hexosaminidase: HW278_01430, HW278_02275, HW278_07730, HW278_08765.
* N-Acetyl-D-galactosaminyl-(N-acetylneuraminyl)-D-galactosyl-D-glucosylceramide => GM3. N-Acetyl-D-galactosaminyl-(N-acetylneuraminyl)-D-galactosyl-D-glucosylceramide + H2O <=> GM3 + N-Acetyl-D-galactosamine (R04586, EC 3.2.1.52). Catalysed by hexosaminidase: HW278_01430, HW278_02275, HW278_07730, HW278_08765.
* GM3 => Lactosylceramide. Lactosylceramide + N-Acetylneuraminate <=> GM3 + H2O (R03491, EC 3.2.1.18). Catalysed by sialidase-1: HW278_01210.
* GA2 => Lactosylceramide. GA2 + H2O <=> Lactosylceramide + N-Acetyl-D-galactosamine (R03492, EC 3.2.1.52). Catalysed by hexosaminidase: HW278_01430, HW278_02275, HW278_07730, HW278_08765.
* D-Glucosylsphingosine => Sphingosine. D-Glucosylsphingosine + H2O <=> D-Glucose + Sphingosine (R13178, EC 3.2.1.45). Catalysed by glucosylceramidase: HW278_03510.
